ATP-driven transport in an organism or community that the file does not name
Subsystem of NT5038 (franciscozorrilla/melanie_screen_GEMs), a genome-scale metabolic model of an organism or community that the file does not name. It holds 3 reactions and 9 genes.
The model file names no subsystems; reactions are grouped by the subsystem or pathway that their identifiers have in BiGG, VMH, KEGG or MetaCyc, so a group may be only a fragment of its pathway.

- ATP [cytosol] + H2O [cytosol] + L-Arginine [extracellular space] => ADP [cytosol] + L-Arginine [cytosol] + H+ [cytosol] + Phosphate [cytosol]. L-arginine transport via ABC system (EC 3.6.3.21), encoded by NZ_LR793266_1_1025 or NZ_LR793266_1_119 or (NZ_LR793266_1_1025 and NZ_LR793266_1_1027 and NZ_LR793266_1_1375).
- ATP [cytosol] + H2O [cytosol] + L-Lysine [extracellular space] => ADP [cytosol] + H+ [cytosol] + L-Lysine [cytosol] + Phosphate [cytosol]. L-lysine transport via ABC system (EC 3.6.3.21), encoded by NZ_LR793266_1_119.
- ATP [cytosol] + H2O [cytosol] + L-Threonine [extracellular space] => ADP [cytosol] + H+ [cytosol] + Phosphate [cytosol] + L-Threonine [cytosol]. L-threonine transport via ABC system, encoded by (NZ_LR793266_1_284 and NZ_LR793266_1_285) or (NZ_LR793266_1_281 and NZ_LR793266_1_282 and NZ_LR793266_1_283 and NZ_LR793266_1_284 and NZ_LR793266_1_285).